blankName (saracardoso/Metabolic_Models): Protein degradation
Organism: Homo sapiens
35 reactions and 21 genes.

reaction | equation | compartment | EC | gene rule | PMID
MAR05258 | albumin + 608 ATP + 1216 H2O => 608 ADP + 63 alanine + 27 arginine + 17 asparagine + 36 aspartate + 35 cysteine + 62 glutamate + 20 glutamine + 13 glycine + 619 H+ + 16 histidine + 9 isoleucine + 64 leucine + 60 lysine + 7 methionine + 35 phenylalanine + 608 Pi + 24 proline + 28 serine + 29 threonine + 2 tryptophan + 19 tyrosine + 43 valine | cytosol | - | ALB | - Closed in the default model.
MAR05259 | albumin [lysosome] + 608 ATP [lysosome] + 1216 H2O [lysosome] => 608 ADP [lysosome] + 63 alanine [lysosome] + 27 arginine [lysosome] + 17 asparagine [lysosome] + 36 aspartate [lysosome] + 35 cysteine [lysosome] + 62 glutamate [lysosome] + 20 glutamine [lysosome] + 13 glycine [lysosome] + 619 H+ [cytosol] + 16 histidine [lysosome] + 9 isoleucine [lysosome] + 64 leucine [lysosome] + 60 lysine [lysosome] + 7 methionine [lysosome] + 35 phenylalanine [lysosome] + 608 Pi [lysosome] + 24 proline [lysosome] + 28 serine [lysosome] + 29 threonine [lysosome] + 2 tryptophan [lysosome] + 19 tyrosine [lysosome] + 43 valine [lysosome] | several | - | CTSA or CTSG or LGMN or CTSZ or CTSH or CTSC or CTSD or NAPSA or CTSL or CTSV or CTSK or CTSS or CTSB or TPP1 or CTSW or CTSF or CTSE or CTSO | - Closed in the default model.
MAR05260 | antichymotrypsin + 422 ATP + 844 H2O => 422 ADP + 34 alanine + 16 arginine + 19 asparagine + 25 aspartate + 3 cysteine + 29 glutamate + 17 glutamine + 16 glycine + 434 H+ + 9 histidine + 20 isoleucine + 59 leucine + 26 lysine + 14 methionine + 25 phenylalanine + 422 Pi + 16 proline + 30 serine + 29 threonine + 3 tryptophan + 9 tyrosine + 24 valine | cytosol | - | - | - Closed in the default model.
MAR05261 | antichymotrypsin + 422 ATP + 844 H2O => 422 ADP + 34 alanine + 16 arginine + 19 asparagine + 25 aspartate + 3 cysteine + 29 glutamate + 17 glutamine + 16 glycine + 434 H+ + 9 histidine + 20 isoleucine + 59 leucine + 26 lysine + 14 methionine + 25 phenylalanine + 422 Pi + 16 proline + 30 serine + 29 threonine + 3 tryptophan + 9 tyrosine + 24 valine | lysosome | - | CTSA or CTSG or LGMN or CTSZ or CTSH or CTSC or CTSD or NAPSA or CTSL or CTSV or CTSK or CTSS or CTSB or TPP1 or CTSW or CTSF or CTSE or CTSO | - Closed in the default model.
MAR05262 | antitrypsin + 417 ATP + 834 H2O => 417 ADP + 26 alanine + 7 arginine + 19 asparagine + 24 aspartate + 3 cysteine + 32 glutamate + 18 glutamine + 24 glycine + 432 H+ + 13 histidine + 20 isoleucine + 51 leucine + 34 lysine + 10 methionine + 27 phenylalanine + 417 Pi + 19 proline + 25 serine + 30 threonine + 3 tryptophan + 6 tyrosine + 27 valine | cytosol | - | - | - Closed in the default model.
MAR05263 | antitrypsin + 417 ATP + 834 H2O => 417 ADP + 26 alanine + 7 arginine + 19 asparagine + 24 aspartate + 3 cysteine + 32 glutamate + 18 glutamine + 24 glycine + 432 H+ + 13 histidine + 20 isoleucine + 51 leucine + 34 lysine + 10 methionine + 27 phenylalanine + 417 Pi + 19 proline + 25 serine + 30 threonine + 3 tryptophan + 6 tyrosine + 27 valine | lysosome | - | CTSA or CTSG or LGMN or CTSZ or CTSH or CTSC or CTSD or NAPSA or CTSL or CTSV or CTSK or CTSS or CTSB or TPP1 or CTSW or CTSF or CTSE or CTSO | - Closed in the default model.
MAR05264 | apoB100 + 4560 ATP + 9120 H2O => 4560 ADP + 275 alanine + 150 arginine + 247 asparagine + 233 aspartate + 25 cysteine + 298 glutamate + 230 glutamine + 207 glycine + 4584 H+ + 115 histidine + 285 isoleucine + 533 leucine + 357 lysine + 79 methionine + 224 phenylalanine + 4560 Pi + 171 proline + 392 serine + 300 threonine + 37 tryptophan + 151 tyrosine + 252 valine | cytosol | - | - | - Closed in the default model.
MAR05265 | apoB100 + 4560 ATP + 9120 H2O => 4560 ADP + 275 alanine + 150 arginine + 247 asparagine + 233 aspartate + 25 cysteine + 298 glutamate + 230 glutamine + 207 glycine + 4584 H+ + 115 histidine + 285 isoleucine + 533 leucine + 357 lysine + 79 methionine + 224 phenylalanine + 4560 Pi + 171 proline + 392 serine + 300 threonine + 37 tryptophan + 151 tyrosine + 252 valine | lysosome | - | CTSA or CTSG or LGMN or CTSZ or CTSH or CTSC or CTSD or NAPSA or CTSL or CTSV or CTSK or CTSS or CTSB or TPP1 or CTSW or CTSF or CTSE or CTSO | -
MAR05266 | apo-[ACP] + 123 ATP + 246 H2O => 123 ADP + 11 alanine + 9 arginine + asparagine + 8 aspartate + 2 cysteine + 5 glutamate + 7 glutamine + 6 glycine + 123 H+ + histidine + 4 isoleucine + 20 leucine + 4 lysine + 5 methionine + 3 phenylalanine + 123 Pi + 9 proline + 8 serine + 6 threonine + 4 tyrosine + 11 valine | cytosol | - | - | - Closed in the default model.
MAR05267 | 86 ATP + 172 H2O + mitoApo-[ACP] => 86 ADP + 3 alanine + arginine + asparagine + 13 aspartate + cysteine + 9 glutamate + 3 glutamine + 3 glycine + 100 H+ + histidine + 8 isoleucine + 10 leucine + 7 lysine + 5 methionine + 3 phenylalanine + 86 Pi + 5 proline + 3 serine + threonine + 4 tyrosine + 6 valine | mitochondria | - | - | - Closed in the default model.
MAR05268 | apoC1 + 82 ATP + 164 H2O => 82 ADP + 5 alanine + 4 arginine + asparagine + 4 aspartate + 8 glutamate + 3 glutamine + 3 glycine + 81 H+ + 4 isoleucine + 12 leucine + 9 lysine + 2 methionine + 4 phenylalanine + 82 Pi + 4 proline + 9 serine + 3 threonine + tryptophan + 7 valine | cytosol | - | - | - Closed in the default model.
MAR05269 | apoC2 + 100 ATP + 200 H2O => 100 ADP + 7 alanine + 2 arginine + asparagine + 4 aspartate + 8 glutamate + 8 glutamine + 5 glycine + 104 H+ + isoleucine + 15 leucine + 6 lysine + 3 methionine + 4 phenylalanine + 100 Pi + 5 proline + 9 serine + 10 threonine + tryptophan + 5 tyrosine + 7 valine | cytosol | - | - | - Closed in the default model.
MAR05270 | apoC3 + 98 ATP + 196 H2O => 98 ADP + 15 alanine + 4 arginine + 7 aspartate + 5 glutamate + 6 glutamine + 3 glycine + 100 H+ + histidine + 11 leucine + 6 lysine + 3 methionine + 4 phenylalanine + 98 Pi + 3 proline + 12 serine + 5 threonine + 3 tryptophan + 2 tyrosine + 9 valine | cytosol | - | - | - Closed in the default model.
MAR05271 | 2673 ATP + fibrinogen + 5346 H2O => 2673 ADP + 134 alanine + 134 arginine + 138 asparagine + 176 aspartate + 48 cysteine + 186 glutamate + 110 glutamine + 262 glycine + 2747 H+ + 62 histidine + 104 isoleucine + 166 leucine + 154 lysine + 48 methionine + 98 phenylalanine + 2673 Pi + 114 proline + 278 serine + 182 threonine + 60 tryptophan + 98 tyrosine + 122 valine | cytosol | - | - | - Closed in the default model.
MAR05272 | 2673 ATP + fibrinogen + 5346 H2O => 2673 ADP + 134 alanine + 134 arginine + 138 asparagine + 176 aspartate + 48 cysteine + 186 glutamate + 110 glutamine + 262 glycine + 2747 H+ + 62 histidine + 104 isoleucine + 166 leucine + 154 lysine + 48 methionine + 98 phenylalanine + 2673 Pi + 114 proline + 278 serine + 182 threonine + 60 tryptophan + 98 tyrosine + 122 valine | lysosome | - | CTSA or CTSG or LGMN or CTSZ or CTSH or CTSC or CTSD or NAPSA or CTSL or CTSV or CTSK or CTSS or CTSB or TPP1 or CTSW or CTSF or CTSE or CTSO | - Closed in the default model.
MAR05273 | 405 ATP + 810 H2O + haptoglobin => 405 ADP + 30 alanine + 9 arginine + 21 asparagine + 25 aspartate + 12 cysteine + 25 glutamate + 17 glutamine + 31 glycine + 411 H+ + 13 histidine + 18 isoleucine + 31 leucine + 35 lysine + 5 methionine + 8 phenylalanine + 405 Pi + 21 proline + 18 serine + 22 threonine + 8 tryptophan + 21 tyrosine + 36 valine | cytosol | - | - | - Closed in the default model.
MAR05274 | 405 ATP + 810 H2O + haptoglobin => 405 ADP + 30 alanine + 9 arginine + 21 asparagine + 25 aspartate + 12 cysteine + 25 glutamate + 17 glutamine + 31 glycine + 411 H+ + 13 histidine + 18 isoleucine + 31 leucine + 35 lysine + 5 methionine + 8 phenylalanine + 405 Pi + 21 proline + 18 serine + 22 threonine + 8 tryptophan + 21 tyrosine + 36 valine | lysosome | - | CTSA or CTSG or LGMN or CTSZ or CTSH or CTSC or CTSD or NAPSA or CTSL or CTSV or CTSK or CTSS or CTSB or TPP1 or CTSW or CTSF or CTSE or CTSO | - Closed in the default model.
MAR05275 | 809 ATP + 1618 H2O + plasminogen => 809 ADP + 37 alanine + 42 arginine + 40 asparagine + 36 aspartate + 48 cysteine + 56 glutamate + 31 glutamine + 62 glycine + 810 H+ + 24 histidine + 22 isoleucine + 48 leucine + 49 lysine + 11 methionine + 21 phenylalanine + 809 Pi + 69 proline + 56 serine + 61 threonine + 19 tryptophan + 30 tyrosine + 48 valine | cytosol | - | - | - Closed in the default model.
MAR05276 | 809 ATP + 1618 H2O + plasminogen => 809 ADP + 37 alanine + 42 arginine + 40 asparagine + 36 aspartate + 48 cysteine + 56 glutamate + 31 glutamine + 62 glycine + 810 H+ + 24 histidine + 22 isoleucine + 48 leucine + 49 lysine + 11 methionine + 21 phenylalanine + 809 Pi + 69 proline + 56 serine + 61 threonine + 19 tryptophan + 30 tyrosine + 48 valine | lysosome | - | CTSA or CTSG or LGMN or CTSZ or CTSH or CTSC or CTSD or NAPSA or CTSL or CTSV or CTSK or CTSS or CTSB or TPP1 or CTSW or CTSF or CTSE or CTSO | - Closed in the default model.
MAR05277 | 621 ATP + 1242 H2O + prothrombin => 621 ADP + 42 alanine + 44 arginine + 25 asparagine + 35 aspartate + 26 cysteine + 51 glutamate + 26 glutamine + 49 glycine + 634 H+ + 13 histidine + 22 isoleucine + 51 leucine + 29 lysine + 9 methionine + 21 phenylalanine + 621 Pi + 33 proline + 38 serine + 36 threonine + 14 tryptophan + 21 tyrosine + 37 valine | cytosol | - | - | - Closed in the default model.
MAR05278 | 621 ATP + 1242 H2O + prothrombin => 621 ADP + 42 alanine + 44 arginine + 25 asparagine + 35 aspartate + 26 cysteine + 51 glutamate + 26 glutamine + 49 glycine + 634 H+ + 13 histidine + 22 isoleucine + 51 leucine + 29 lysine + 9 methionine + 21 phenylalanine + 621 Pi + 33 proline + 38 serine + 36 threonine + 14 tryptophan + 21 tyrosine + 37 valine | lysosome | - | CTSA or CTSG or LGMN or CTSZ or CTSH or CTSC or CTSD or NAPSA or CTSL or CTSV or CTSK or CTSS or CTSB or TPP1 or CTSW or CTSF or CTSE or CTSO | - Closed in the default model.
MAR05279 | MAM00186c + 697 ATP + 1394 H2O => 697 ADP + 61 alanine + 27 arginine + 34 asparagine + 45 aspartate + 40 cysteine + 42 glutamate + 17 glutamine + 52 glycine + 699 H+ + 19 histidine + 15 isoleucine + 65 leucine + 58 lysine + 10 methionine + 28 phenylalanine + 697 Pi + 32 proline + 41 serine + 30 threonine + 8 tryptophan + 26 tyrosine + 48 valine | cytosol | - | - | - Closed in the default model.
MAR05280 | MAM00186l + 697 ATP + 1394 H2O => 697 ADP + 61 alanine + 27 arginine + 34 asparagine + 45 aspartate + 40 cysteine + 42 glutamate + 17 glutamine + 52 glycine + 699 H+ + 19 histidine + 15 isoleucine + 65 leucine + 58 lysine + 10 methionine + 28 phenylalanine + 697 Pi + 32 proline + 41 serine + 30 threonine + 8 tryptophan + 26 tyrosine + 48 valine | lysosome | - | CTSA or CTSG or LGMN or CTSZ or CTSH or CTSC or CTSD or NAPSA or CTSL or CTSV or CTSK or CTSS or CTSB or TPP1 or CTSW or CTSF or CTSE or CTSO | - Closed in the default model.
MAR05281 | apoE + 316 ATP + 632 H2O => 316 ADP + 39 alanine + 34 arginine + asparagine + 11 aspartate + 2 cysteine + 40 glutamate + 32 glutamine + 18 glycine + 320 H+ + 2 histidine + 2 isoleucine + 41 leucine + 13 lysine + 8 methionine + 4 phenylalanine + 316 Pi + 8 proline + 14 serine + 12 threonine + 8 tryptophan + 4 tyrosine + 24 valine | cytosol | - | - | - Closed in the default model.
MAR05282 | apoE + 316 ATP + 632 H2O => 316 ADP + 39 alanine + 34 arginine + asparagine + 11 aspartate + 2 cysteine + 40 glutamate + 32 glutamine + 18 glycine + 320 H+ + 2 histidine + 2 isoleucine + 41 leucine + 13 lysine + 8 methionine + 4 phenylalanine + 316 Pi + 8 proline + 14 serine + 12 threonine + 8 tryptophan + 4 tyrosine + 24 valine | lysosome | - | CTSA or CTSG or LGMN or CTSZ or CTSH or CTSC or CTSD or NAPSA or CTSL or CTSV or CTSK or CTSS or CTSB or TPP1 or CTSW or CTSF or CTSE or CTSO | -
MAR05283 | apoA1 + 266 ATP + 532 H2O => 266 ADP + 23 alanine + 17 arginine + 5 asparagine + 16 aspartate + 30 glutamate + 19 glutamine + 11 glycine + 273 H+ + 6 histidine + 41 leucine + 22 lysine + 4 methionine + 8 phenylalanine + 266 Pi + 10 proline + 16 serine + 12 threonine + 5 tryptophan + 7 tyrosine + 15 valine | cytosol | - | - | - Closed in the default model.
MAR05284 | apoA1 + 266 ATP + 532 H2O => 266 ADP + 23 alanine + 17 arginine + 5 asparagine + 16 aspartate + 30 glutamate + 19 glutamine + 11 glycine + 273 H+ + 6 histidine + 41 leucine + 22 lysine + 4 methionine + 8 phenylalanine + 266 Pi + 10 proline + 16 serine + 12 threonine + 5 tryptophan + 7 tyrosine + 15 valine | lysosome | - | CTSA or CTSG or LGMN or CTSZ or CTSH or CTSC or CTSD or NAPSA or CTSL or CTSV or CTSK or CTSS or CTSB or TPP1 or CTSW or CTSF or CTSE or CTSO | - Closed in the default model.
MAR05285 | 284 ATP + 568 H2O + STAR => 284 ADP + 21 alanine + 20 arginine + 11 asparagine + 10 aspartate + 5 cysteine + 22 glutamate + 17 glutamine + 21 glycine + 277 H+ + 6 histidine + 10 isoleucine + 31 leucine + 19 lysine + 12 methionine + 6 phenylalanine + 284 Pi + 12 proline + 20 serine + 12 threonine + 5 tryptophan + 4 tyrosine + 21 valine | lysosome | - | CTSA or CTSG or LGMN or CTSZ or CTSH or CTSC or CTSD or NAPSA or CTSL or CTSV or CTSK or CTSS or CTSB or TPP1 or CTSW or CTSF or CTSE or CTSO | - Closed in the default model.
MAR05286 | 192 ATP + GM2A + 384 H2O => 192 ADP + 10 alanine + 4 arginine + 3 asparagine + 9 aspartate + 8 cysteine + 11 glutamate + 4 glutamine + 13 glycine + 197 H+ + 3 histidine + 12 isoleucine + 28 leucine + 11 lysine + 4 methionine + 5 phenylalanine + 192 Pi + 19 proline + 20 serine + 10 threonine + 3 tryptophan + 4 tyrosine + 12 valine | lysosome | - | CTSA or CTSG or LGMN or CTSZ or CTSH or CTSC or CTSD or NAPSA or CTSL or CTSV or CTSK or CTSS or CTSB or TPP1 or CTSW or CTSF or CTSE or CTSO | - Closed in the default model.
MAR05287 | apocytochrome-C + 324 ATP + 648 H2O => 324 ADP + 38 alanine + 23 arginine + 5 asparagine + 14 aspartate + 6 cysteine + 15 glutamate + 7 glutamine + 28 glycine + 316 H+ + 10 histidine + 6 isoleucine + 37 leucine + 14 lysine + 14 methionine + 10 phenylalanine + 324 Pi + 26 proline + 25 serine + 10 threonine + 3 tryptophan + 14 tyrosine + 20 valine | lysosome | - | CTSA or CTSG or LGMN or CTSZ or CTSH or CTSC or CTSD or NAPSA or CTSL or CTSV or CTSK or CTSS or CTSB or TPP1 or CTSW or CTSF or CTSE or CTSO | - Closed in the default model.
MAR05288 | 349 ATP + glycogenin + 698 H2O => 349 ADP + 22 alanine + 12 arginine + 12 asparagine + 26 aspartate + 6 cysteine + 15 glutamate + 14 glutamine + 18 glycine + 360 H+ + 9 histidine + 12 isoleucine + 39 leucine + 18 lysine + 8 methionine + 20 phenylalanine + 349 Pi + 15 proline + 31 serine + 25 threonine + 7 tryptophan + 13 tyrosine + 28 valine | cytosol | 4.2.1.134 | HACD1 or HACD2 | 10395894, 10721716, 15489334, 8602861, 8661012 Closed in the default model.
MAR05290 | apoB48 + 4562 ATP + 9124 H2O => 4562 ADP + 276 alanine + 150 arginine + 245 asparagine + 234 aspartate + 24 cysteine + 297 glutamate + 231 glutamine + 207 glycine + 4587 H+ + 114 histidine + 287 isoleucine + 536 leucine + 356 lysine + 79 methionine + 224 phenylalanine + 4562 Pi + 171 proline + 393 serine + 299 threonine + 37 tryptophan + 153 tyrosine + 250 valine | lysosome | - | CTSA or CTSG or LGMN or CTSZ or CTSH or CTSC or CTSD or NAPSA or CTSL or CTSV or CTSK or CTSS or CTSB or TPP1 or CTSW or CTSF or CTSE or CTSO | -
MAR05291 | 474 ATP + 948 H2O + LPL => 474 ADP + 34 alanine + 22 arginine + 20 asparagine + 22 aspartate + 10 cysteine + 31 glutamate + 13 glutamine + 32 glycine + 470 H+ + 16 histidine + 25 isoleucine + 38 leucine + 35 lysine + 7 methionine + 21 phenylalanine + 474 Pi + 20 proline + 43 serine + 25 threonine + 9 tryptophan + 17 tyrosine + 35 valine | lysosome | - | - | - Closed in the default model.
MAR09817 | 104 ATP + 208 H2O + thioredoxin => 104 ADP + 8 alanine + 3 asparagine + 7 aspartate + 5 cysteine + 10 glutamate + 5 glutamine + 5 glycine + 109 H+ + histidine + 4 isoleucine + 6 leucine + 12 lysine + 3 methionine + 9 phenylalanine + 104 Pi + 3 proline + 7 serine + 4 threonine + tryptophan + tyrosine + 11 valine | cytosol | - | - | - Closed in the default model.
MAR09818 | 165 ATP + 330 H2O + mitothioredoxin => 165 ADP + 11 alanine + 9 arginine + 4 asparagine + 12 aspartate + 3 cysteine + 6 glutamate + 10 glutamine + 10 glycine + 163 H+ + 3 histidine + 9 isoleucine + 15 leucine + 11 lysine + 4 methionine + 6 phenylalanine + 165 Pi + 12 proline + 8 serine + 12 threonine + 2 tryptophan + 2 tyrosine + 17 valine | cytosol | - | - | - Closed in the default model.

Genes: ALB, CTSA, CTSG, LGMN, CTSZ, CTSH, CTSC, CTSD, NAPSA, CTSL, CTSV, CTSK, CTSS, CTSB, TPP1, CTSW, CTSF, CTSE, CTSO, HACD1, HACD2